Biosynthesis of nucleotide sugars - Kushneria marisflavi
KEGG pathway kma01250
Organism: Kushneria marisflavi (Prokaryotes > Bacteria > other Gammaproteobacteria > Kushneria)
The steps and any description are KEGG's general ones. This genome's genes are matched to them by orthology.
Class: Pathway map

UDP-MurNAc biosynthesis, Fru-6P => UDP-MurNAc (module M00995, complete in this genome)
1. D-Fructose 6-phosphate => D-Glucosamine 6-phosphate. L-Glutamine + D-Fructose 6-phosphate <=> L-Glutamate + D-Glucosamine 6-phosphate (R00768, EC 2.6.1.16). Catalysed by glutamine---fructose-6-phosphate transaminase (isomerizing): B9H00_02065, B9H00_09465.
2. D-Glucosamine 6-phosphate => alpha-D-Glucosamine 1-phosphate. alpha-D-Glucosamine 1-phosphate <=> D-Glucosamine 6-phosphate (R02060, EC 5.4.2.10). Catalysed by phosphoglucosamine mutase: B9H00_11210.
3. alpha-D-Glucosamine 1-phosphate => N-Acetyl-alpha-D-glucosamine 1-phosphate. Acetyl-CoA + alpha-D-Glucosamine 1-phosphate <=> CoA + N-Acetyl-alpha-D-glucosamine 1-phosphate (R05332, EC 2.3.1.157). Catalysed by bifunctional UDP-N-acetylglucosamine pyrophosphorylase / glucosamine-1-phosphate N-acetyltransferase: B9H00_09475.
4. N-Acetyl-alpha-D-glucosamine 1-phosphate => UDP-N-acetyl-alpha-D-glucosamine. UTP + N-Acetyl-alpha-D-glucosamine 1-phosphate <=> Diphosphate + UDP-N-acetyl-alpha-D-glucosamine (R00416, EC 2.7.7.23). Catalysed by bifunctional UDP-N-acetylglucosamine pyrophosphorylase / glucosamine-1-phosphate N-acetyltransferase: B9H00_09475.
5. UDP-N-acetyl-alpha-D-glucosamine => UDP-N-acetyl-3-(1-carboxyvinyl)-D-glucosamine. Phosphoenolpyruvate + UDP-N-acetyl-alpha-D-glucosamine <=> UDP-N-acetyl-3-(1-carboxyvinyl)-D-glucosamine + Orthophosphate (R00660, EC 2.5.1.7). Catalysed by UDP-N-acetylglucosamine 1-carboxyvinyltransferase: B9H00_15350.
6. UDP-N-acetyl-3-(1-carboxyvinyl)-D-glucosamine => UDP-N-acetylmuramate. UDP-N-acetylmuramate + NAD+ <=> UDP-N-acetyl-3-(1-carboxyvinyl)-D-glucosamine + NADH + H+ (R03191, EC 1.3.1.98). Catalysed by UDP-N-acetylmuramate dehydrogenase: B9H00_01035. Alternatively: UDP-N-acetylmuramate + NADP+ <=> UDP-N-acetyl-3-(1-carboxyvinyl)-D-glucosamine + NADPH + H+ (R03192, EC 1.3.1.98). Catalysed by UDP-N-acetylmuramate dehydrogenase: B9H00_01035.

ADP-LDmanHep biosynthesis, sedoheptulose-7P => ADP-LDmanHep (module M00064, complete in this genome)
1. Sedoheptulose 7-phosphate <=> D-glycero-beta-D-manno-Heptose 7-phosphate (R05645, EC 5.3.1.28). Catalysed by D-sedoheptulose 7-phosphate isomerase: B9H00_15410, B9H00_15835.
2. D-glycero-beta-D-manno-Heptose 7-phosphate => D-glycero-beta-D-manno-Heptose 1,7-bisphosphate. ATP + D-glycero-beta-D-manno-Heptose 7-phosphate <=> ADP + D-glycero-beta-D-manno-Heptose 1,7-bisphosphate (R05646, EC 2.7.1.167). Catalysed by D-beta-D-heptose 7-phosphate kinase / D-beta-D-heptose 1-phosphate adenosyltransferase: B9H00_08055.
3. D-glycero-beta-D-manno-Heptose 1,7-bisphosphate => D-glycero-beta-D-manno-Heptose 1-phosphate. D-glycero-beta-D-manno-Heptose 1,7-bisphosphate + H2O <=> D-glycero-beta-D-manno-Heptose 1-phosphate + Orthophosphate (R05647, EC 3.1.3.82). Catalysed by D-glycero-D-manno-heptose 1,7-bisphosphate phosphatase: B9H00_08160.
4. D-glycero-beta-D-manno-Heptose 1-phosphate => ADP-D-glycero-beta-D-manno-heptose. ATP + D-glycero-beta-D-manno-Heptose 1-phosphate <=> Diphosphate + ADP-D-glycero-beta-D-manno-heptose (R05644, EC 2.7.7.70). Catalysed by D-beta-D-heptose 7-phosphate kinase / D-beta-D-heptose 1-phosphate adenosyltransferase: B9H00_08055.
5. ADP-D-glycero-beta-D-manno-heptose <=> ADP-L-glycero-beta-D-manno-heptose (R05176, EC 5.1.3.20). Catalysed by ADP-L-glycero-D-manno-heptose 6-epimerase: B9H00_08100.

CMP-KDO biosynthesis, ribulose-5P => CMP-KDO (module M00063, complete in this genome)
1. D-Ribulose 5-phosphate => D-Arabinose 5-phosphate. D-Arabinose 5-phosphate <=> D-Ribulose 5-phosphate (R01530, EC 5.3.1.13). Catalysed by arabinose-5-phosphate isomerase: B9H00_15315.
2. D-Arabinose 5-phosphate => 3-Deoxy-D-manno-octulosonate 8-phosphate. 3-Deoxy-D-manno-octulosonate 8-phosphate + Orthophosphate <=> Phosphoenolpyruvate + D-Arabinose 5-phosphate + H2O (R03254, EC 2.5.1.55). Catalysed by 2-dehydro-3-deoxyphosphooctonate aldolase (KDO 8-P synthase): B9H00_03880.
3. 3-Deoxy-D-manno-octulosonate 8-phosphate => 3-Deoxy-D-manno-octulosonate. 3-Deoxy-D-manno-octulosonate 8-phosphate + H2O <=> 3-Deoxy-D-manno-octulosonate + Orthophosphate (R03350, EC 3.1.3.45). Catalysed by 3-deoxy-D-manno-octulosonate 8-phosphate phosphatase (KDO 8-P phosphatase): B9H00_15310.
4. 3-Deoxy-D-manno-octulosonate => CMP-3-deoxy-D-manno-octulosonate. CTP + 3-Deoxy-D-manno-octulosonate <=> Diphosphate + CMP-3-deoxy-D-manno-octulosonate (R03351, EC 2.7.7.38). Catalysed by 3-deoxy-manno-octulosonate cytidylyltransferase (CMP-KDO synthetase): B9H00_01045.

UDP-MurNAc biosynthesis, anhMurNAc => UDP-MurNAc (module M00996, complete in this genome)
1. 1,6-Anhydro-N-acetyl-beta-muramate => N-Acetylmuramic acid 6-phosphate. ATP + 1,6-Anhydro-N-acetyl-beta-muramate + H2O <=> ADP + N-Acetylmuramic acid 6-phosphate (R12755, EC 2.7.1.170). Catalysed by anhydro-N-acetylmuramic acid kinase: B9H00_11345.
2. N-Acetylmuramic acid 6-phosphate => N-Acetylmuramate. N-Acetylmuramic acid 6-phosphate + H2O <=> N-Acetylmuramate + Orthophosphate (R11785, EC 3.1.3.105). Catalysed by N-acetyl-D-muramate 6-phosphate phosphatase: B9H00_00175.
3. N-Acetylmuramate => N-Acetylmuramic acid alpha-1-phosphate. N-Acetylmuramate + ATP <=> N-Acetylmuramic acid alpha-1-phosphate + ADP (R11024, EC 2.7.1.221). Catalysed by N-acetylmuramate 1-kinase: B9H00_02920.
4. N-Acetylmuramic acid alpha-1-phosphate => UDP-N-acetylmuramate. N-Acetylmuramic acid alpha-1-phosphate + UTP <=> UDP-N-acetylmuramate + Diphosphate (R11025, EC 2.7.7.99). Catalysed by N-acetyl-alpha-D-muramate 1-phosphate uridylyltransferase: B9H00_02925.

UDP-Glc biosynthesis, Glc => UDP-Glc (module M00549, complete in this genome)
1. alpha-D-Glucose => alpha-D-Glucose 6-phosphate. ATP + alpha-D-Glucose <=> ADP + alpha-D-Glucose 6-phosphate (R01786, EC 2.7.1.2). Catalysed by glucokinase: B9H00_13070.
2. alpha-D-Glucose 6-phosphate => D-Glucose 1-phosphate. D-Glucose 1-phosphate <=> alpha-D-Glucose 6-phosphate (R00959, EC 5.4.2.2). Catalysed by phosphoglucomutase: B9H00_09680; phosphomannomutase / phosphoglucomutase: B9H00_12310.
3. D-Glucose 1-phosphate => UDP-glucose. UTP + D-Glucose 1-phosphate <=> Diphosphate + UDP-glucose (R00289, EC 2.7.7.9). Catalysed by UTP--glucose-1-phosphate uridylyltransferase: B9H00_00185.

UDP-GlcA/GalA biosynthesis, UDP-Glc => UDP-GlcA => UDP-GalA (module M00999, complete in this genome)
1. UDP-glucose => UDP-glucuronate. UDP-glucose + H2O + 2 NAD+ <=> UDP-glucuronate + 2 NADH + 2 H+ (R00286, EC 1.1.1.22). Catalysed by UDPglucose 6-dehydrogenase: B9H00_00190, B9H00_10110.
2. UDP-glucuronate <=> UDP-D-galacturonate (R01385, EC 5.1.3.6). Catalysed by UDP-glucuronate 4-epimerase: B9H00_06235.

dTDP-L-Rha biosynthesis, Glc-1P => dTDP-L-Rha (module M00793, partly present)
1. D-Glucose 1-phosphate => dTDP-glucose. dTTP + D-Glucose 1-phosphate <=> Diphosphate + dTDP-glucose (R02328, EC 2.7.7.24). Catalysed by glucose-1-phosphate thymidylyltransferase: B9H00_03010.
2. dTDP-glucose => dTDP-4-oxo-6-deoxy-D-glucose. dTDP-glucose <=> dTDP-4-oxo-6-deoxy-D-glucose + H2O (R06513, EC 4.2.1.46). Catalysed by dTDP-glucose 4,6-dehydratase: B9H00_03015.
3. dTDP-4-oxo-6-deoxy-D-glucose => dTDP-4-dehydro-beta-L-rhamnose. Reaction R06514. No gene is listed for this step.
4. dTDP-4-dehydro-beta-L-rhamnose => dTDP-L-rhamnose. dTDP-L-rhamnose + NADP+ <=> dTDP-4-dehydro-beta-L-rhamnose + NADPH + H+ (R02777, EC 1.1.1.133). Catalysed by dTDP-4-dehydrorhamnose reductase: B9H00_11670.

GDP-DDmanHep biosynthesis, sedoheptulose-7P => GDP-DDmanHep (module M01028, partly present)
1. Sedoheptulose 7-phosphate <=> D-glycero-alpha-D-manno-Heptose 7-phosphate (R09769, EC 5.3.1.28). Catalysed by D-sedoheptulose 7-phosphate isomerase: B9H00_15410, B9H00_15835.
2. D-glycero-alpha-D-manno-Heptose 7-phosphate => D-glycero-alpha-D-manno-Heptose 1,7-bisphosphate. Reaction R09770. No gene is listed for this step.
3. D-glycero-alpha-D-manno-Heptose 1,7-bisphosphate => D-glycero-alpha-D-manno-Heptose 1-phosphate. D-glycero-alpha-D-manno-Heptose 1,7-bisphosphate + H2O <=> D-glycero-alpha-D-manno-Heptose 1-phosphate + Orthophosphate (R09771, EC 3.1.3.83). Catalysed by D-glycero-D-manno-heptose 1,7-bisphosphate phosphatase: B9H00_08160.
4. D-glycero-alpha-D-manno-Heptose 1-phosphate => GDP-D-glycero-alpha-D-manno-heptose. Reaction R09772. No gene is listed for this step.

Further reactions
- CDP-4-dehydro-6-deoxy-D-glucose => CDP-4-dehydro-3,6-dideoxy-D-glucose. CDP-4-dehydro-3,6-dideoxy-D-glucose + NAD+ + H2O <=> CDP-4-dehydro-6-deoxy-D-glucose + NADH + H+ (R03391, EC 1.17.1.1). Catalysed by CDP-4-dehydro-6-deoxyglucose reductase, E3: B9H00_12555.
- CDP-4-dehydro-6-deoxy-D-glucose => CDP-4-dehydro-3,6-dideoxy-D-glucose. CDP-4-dehydro-3,6-dideoxy-D-glucose + NADP+ + H2O <=> CDP-4-dehydro-6-deoxy-D-glucose + NADPH + H+ (R03392, EC 1.17.1.1). Catalysed by CDP-4-dehydro-6-deoxyglucose reductase, E3: B9H00_12555.
- D-Mannose 6-phosphate <=> D-Mannose 1-phosphate (R01818, EC 5.4.2.8). Catalysed by phosphomannomutase / phosphoglucomutase: B9H00_12310.
- UDP-glucose <=> UDP-alpha-D-galactose (R00291, EC 5.1.3.2). Catalysed by UDP-glucose 4-epimerase: B9H00_16540.
- alpha-D-Glucose 6-phosphate <=> D-Fructose 6-phosphate (R13199, EC 5.3.1.9). Catalysed by glucose-6-phosphate isomerase: B9H00_14015.
- N-Acetyl-D-glucosamine => N-Acetyl-alpha-D-glucosamine 1-phosphate. N-Acetyl-D-glucosamine + ATP <=> N-Acetyl-alpha-D-glucosamine 1-phosphate + ADP (R08968, EC 2.7.1.162, 2.7.1.-). Catalysed by N-acetylmuramate 1-kinase: B9H00_02920.
- D-Fructose => D-Fructose 6-phosphate. ATP + D-Fructose <=> ADP + D-Fructose 6-phosphate (R00760, EC 2.7.1.4). Catalysed by fructokinase: B9H00_04535.

Modules complete in this genome
- CMP-KDO biosynthesis, ribulose-5P => CMP-KDO (M00063)
- ADP-LDmanHep biosynthesis, sedoheptulose-7P => ADP-LDmanHep (M00064)
- UDP-Glc biosynthesis, Glc => UDP-Glc (M00549)
- UDP-GlcNAc biosynthesis, prokaryotes, Fru-6P => UDP-GlcNAc (M00909)
- UDP-MurNAc biosynthesis, Fru-6P => UDP-MurNAc (M00995)
- UDP-GlcA/GalA biosynthesis, UDP-Glc => UDP-GlcA => UDP-GalA (M00999)
- UDP-MurNAc biosynthesis, anhMurNAc => UDP-MurNAc (M00996)
